One subsystem of fmt.metaG.01044A.bin.149.KEGGprot.extended (emmamglass/reconstructor), a genome-scale metabolic model of an organism or community that the file does not name: 6 reactions and 12 genes.
The model file names no subsystems; reactions are grouped by the subsystem or pathway that their identifiers have in BiGG, VMH, KEGG or MetaCyc, so a group may be only a fragment of its pathway.
The model names genes by KEGG entries, such as rgn:RGna_17565. These are probably homologs, not this organism's own genes.

reaction | equation | compartment | EC | gene rule | PMID
Dttp:Alpha-D-Glucose-1-Phosphate Thymidylyltransferase | Glucose-1-phosphate + TTP ⇌ dTDPglucose + PPi | cytosol | 2.7.7.24 | rgn:RGna_17565 or rob:CK5_33660 | -
Dtdp-Glucose 4,6-Dehydratase | dTDPglucose → H2O + dTDP-4-oxo-6-deoxy-D-glucose | cytosol | 4.2.1.46 | rob:CK5_33640 or rgn:RGna_17560 | -
dTDP-4-dehydro-6-deoxy-D-glucose 3,5-epimerase | dTDP-4-oxo-6-deoxy-D-glucose ⇌ dTDP-4-oxo-L-rhamnose | cytosol | 5.1.3.13 | rgn:RGna_17570 or rob:CK5_33670 | -
Dtdp-4-Dehydrorhamnose Reductase | NADPH + dTDP-4-oxo-L-rhamnose + H+ ⇌ NADP + dTDP-rhamnose | cytosol | 1.1.1.133 | rob:CK5_33730 or rgn:RGna_17605 or rob:CK5_19160 | -
Hexokinase | ATP + D-Glucose ⇌ ADP + H+ + D-glucose-6-phosphate | cytosol | 2.7.1.1, 2.7.1.2 | pbk:Back11_34680 or rob:CK5_34730 | -
Myo-Inositol-1(Or 4)-Monophosphatase | Inositol 3-phosphate + H2O → Phosphate + L-Inositol | cytosol | 3.1.3.25 | rto:RTO_29960 | -

Subsystem: Streptomycin biosynthesis